Metabolism of xenobiotics by cytochrome P450 in Coprobacillus cateniformis (metagenomic species pangenome msp_0132)
Subsystem of Gut microbiome atlas model msp_0132, a genome-scale metabolic model of Coprobacillus cateniformis (metagenomic species pangenome msp_0132). It holds 26 reactions.
The model file names no subsystems; reactions are grouped by the subsystem or pathway that their identifiers have in BiGG, VMH, KEGG or MetaCyc, so a group may be only a fragment of its pathway.

1. (1R,2S)-naphthalene 1,2-oxide hydrolase (rxn04820), EC 3.3.2.9
   H2O + (1R,2S)-Naphthalene epoxide ⇌ 1,2-Dihydronaphthalene-1,2-diol  (cytosol)

2. (1S,2R)-naphthalene 1,2-oxide hydrolase (rxn04821), EC 3.3.2.9
   H2O + (1S,2R)-Naphthalene epoxide ⇌ 1,2-Dihydronaphthalene-1,2-diol  (cytosol)

3. 1,2-Dihydronaphthalene-1,2-diol dehydrogenase (rxn04822), EC 1.3.1.20
   NADP + 1,2-Dihydronaphthalene-1,2-diol → NADPH + H+ + 1,2-Naphthalenediol  (cytosol)

4. 1-nitronaphthalene-5,6-oxide hydrolase (rxn04834), EC 3.3.2.9
   H2O + 1-Nitronaphthalene-5,6-oxide ⇌ 1,2-Dihydro-5-nitro-1,2-naphthalenediol  (cytosol)

5. bromobenzene-3,4-oxide hydrolase (rxn04874), EC 3.3.2.9
   H2O + Bromobenzene-3,4-oxide ⇌ Bromobenzene-3,4-dihydrodiol  (cytosol)

6. bromobenzene-2,3-oxide hydrolase (rxn04875), EC 3.3.2.9
   H2O + Bromobenzene-2,3-oxide ⇌ Bromobenzene-2,3-dihydrodiol  (cytosol)

7. benzo[a]pyrene-7,8-oxide hydrolase (rxn04885), EC 3.3.2.9
   H2O + Benzo[a]pyrene-7,8-oxide ⇌ Benzo[a]pyrene-7,8-diol  (cytosol)

8. Benzo[a]pyrene-7,8-diol:glutathione R-transferase (rxn04887), EC 2.5.1.18
   GSH + Benzo[a]pyrene-7,8-diol ⇌ H2O + 7,8-Dihydro-7-hydroxy-8-S-glutathionyl-benzo[a]pyrene  (cytosol)

9. 2,2-Dichloroacetaldehyde:glutathione R-transferase (rxn04894), EC 2.5.1.18
   S-(2,2-Dichloro-1-hydroxy)ethyl glutathione → GSH + 2,2-Dichloroacetaldehyde  (cytosol)

10. RX:glutathione R-transferase (rxn04809), EC 2.5.1.18
   GSH + (1R,2S)-Naphthalene epoxide → (1R)-Hydroxy-(2R)-glutathionyl-1,2-dihydronaphthalene  (cytosol)

11. RX:glutathione R-transferase (rxn04810), EC 2.5.1.18
   GSH + (1S,2R)-Naphthalene epoxide → (1R)-Glutathionyl-(2R)-hydroxy-1,2-dihydronaphthalene  (cytosol)

12. RX:glutathione R-transferase (rxn04811), EC 2.5.1.18
   GSH + (1S,2R)-Naphthalene epoxide → (1S)-Hydroxy-(2S)-glutathionyl-1,2-dihydronaphthalene  (cytosol)

13. 1-Nitronaphthalene-7,8-oxide:glutathione R-transferase (rxn04830), EC 2.5.1.18
   GSH + 1-Nitronaphthalene-7,8-oxide → 1-Nitro-7-hydroxy-8-glutathionyl-7,8-dihydronaphthalene  (cytosol)

14. 1-Nitronaphthalene-7,8-oxide:glutathione R-transferase (rxn04831), EC 2.5.1.18
   GSH + 1-Nitronaphthalene-7,8-oxide → 1-Nitro-7-glutathionyl-8-hydroxy-7,8-dihydronaphthalene  (cytosol)

15. 1-Nitronaphthalene-5,6-oxide:glutathione R-transferase (rxn04832), EC 2.5.1.18
   GSH + 1-Nitronaphthalene-5,6-oxide → 1-Nitro-5-hydroxy-6-glutathionyl-5,6-dihydronaphthalene  (cytosol)

16. 1-Nitronaphthalene-5,6-oxide:glutathione R-transferase (rxn04833), EC 2.5.1.18
   GSH + 1-Nitronaphthalene-5,6-oxide → 1-Nitro-5-glutathionyl-6-hydroxy-5,6-dihydronaphthalene  (cytosol)

17. Bromobenzene-3,4-oxide:glutathione R-transferase (rxn04872), EC 2.5.1.18
   GSH + Bromobenzene-3,4-oxide ⇌ 3,4-Dihydro-3-hydroxy-4-S-glutathionyl bromobenzene  (cytosol)

18. Bromobenzene-2,3-oxide:glutathione R-transferase (rxn04873), EC 2.5.1.18
   GSH + Bromobenzene-2,3-oxide ⇌ 2,3-Dihydro-2-S-glutathionyl-3-hydroxy bromobenzene  (cytosol)

19. Benzo[a]pyrene-4,5-oxide:glutathione R-transferase (rxn04886), EC 2.5.1.18
   GSH + Benzo[a]pyrene-4,5-oxide → 4,5-Dihydro-4-hydroxy-5-S-glutathionyl-benzo[a]pyrene  (cytosol)

20. 1,1-Dichloroethylene epoxide:glutathione R-transferase (rxn04895), EC 2.5.1.18
   GSH + 2,2-Dichlorooxirane ⇌ H+ + Cl- + 2-(S-Glutathionyl)acetyl chloride  (cytosol)

21. Chloroacetyl chloride:glutathione R-transferase (rxn04896), EC 2.5.1.18
   GSH + Chloroacetyl chloride ⇌ H+ + Cl- + S-(2-Chloroacetyl)glutathione  (cytosol)

22. Trichloroethene:glutathione R-transferase (rxn04903), EC 2.5.1.18
   GSH + TCE ⇌ H+ + Cl- + DCVG  (cytosol)

23. 2-(S-Glutathionyl)acetyl chloride:glutathione R-transferase (rxn07181), EC 2.5.1.18
   GSH + 2-(S-Glutathionyl)acetyl chloride ⇌ H+ + Cl- + 2-(S-Glutathionyl)acetyl glutathione  (cytosol)

24. 1,2-Dibromoethane:glutathione R-transferase (rxn04916), EC 2.5.1.18
   GSH + 1,2-Dibromoethane ⇌ H+ + 2 HBr + Glutathione episulfonium ion  (cytosol)

25. 2-Bromoacetaldehyde:glutathione R-transferase (rxn04919), EC 2.5.1.18
   GSH + 2-Bromoacetaldehyde ⇌ H+ + HBr + S-(Formylmethyl)glutathione  (cytosol)

26. UDP-glucuronate beta-D-glucuronosyltransferase (rxn04909), EC 2.4.1.17
   UDPglucuronate + Trichloroethanol ⇌ UDP + Urochloralic acid  (cytosol)